Peptidoglycan biosynthesis in Mycobacterium bovis (strain BCG / Pasteur 1173P2)
Subsystem of Path2Models BMID000000140720, a genome-scale metabolic model of Mycobacterium bovis (strain BCG / Pasteur 1173P2). It holds 16 reactions and 21 genes.
The model assigns no subsystems; reactions are grouped by the KEGG pathway of their KEGG reaction, so a group may be only a fragment of its pathway. Arrows are two-way because the pipeline did not curate directions.

reaction | equation | compartment | EC | gene rule | PMID
UDP-N-acetylmuramoyl-L-alanyl-D-glutamyl-meso-2,6-diaminoheptanedioate:D-alanyl-D-alanine ligase(ADP-forming) | H(+) + UDP-N-acetylmuramoyl-L-alanyl-D-glutamyl-6-carboxy-L-lysyl-D-alanyl-D-alanine + ADP + phosphate ⇌ UDP-N-acetylmuramoyl-L-alanyl-D-gamma-glutamyl-meso-2,6-diaminoheptanedioate(4-) + ATP + D-alanyl-D-alanine | intracellular | 6.3.2.10, 6.3.2.15 | BCG_2174c or MetaCyc_GJW7_2201_MONOMER | -
D-alanine:D-alanine ligase (ADP-forming) | H(+) + D-alanyl-D-alanine + ADP + phosphate ⇌ 2 D-alanine zwitterion + ATP | intracellular | 6.3.2.4 | BCG_3002c or MetaCyc_GJW7_3042_MONOMER | -
UDP-N-acetylmuramoyl-L-alanyl-D-glutamyl-L-lysine:alanyl-D-alanine ligase (ADP-forming) | H(+) + ADP + UDP-N-acetyl-alpha-D-muramoyl-L-alanyl-gamma-D-glutamyl-L-lysyl-D-alanyl-D-alanine + phosphate ⇌ ATP + D-alanyl-D-alanine + UDP-N-acetylmuramoyl-L-alanyl-D-gamma-glutamyl-L-lysine(3-) | intracellular | 6.3.2.10 | BCG_2174c | -
UDP-N-acetylmuramoyl-L-alanyl-D-glutamate:L-lysine gamma-ligase (ADP-forming) | H(+) + ADP + UDP-N-acetylmuramoyl-L-alanyl-D-gamma-glutamyl-L-lysine(3-) + phosphate ⇌ ATP + L-lysinium(1+) + UDP-N-acetylmuramoyl-L-alanyl-D-glutamate(4-) | intracellular | 6.3.2.7 | MetaCyc_GJW7_2202_MONOMER | -
UDP-N-acetylmuramoyl-L-alanyl-D-glutamate:(L)-meso-2,6-diaminoheptanedioate gamma-ligase (ADP-forming) | H(+) + UDP-N-acetylmuramoyl-L-alanyl-D-gamma-glutamyl-meso-2,6-diaminoheptanedioate(4-) + ADP + phosphate ⇌ ATP + meso-2,6-diaminopimelic acid dizwitterion + UDP-N-acetylmuramoyl-L-alanyl-D-glutamate(4-) | intracellular | 6.3.2.13 | BCG_2175c or MetaCyc_GJW7_2202_MONOMER | -
UDP-N-acetylmuramoyl-L-alanine:D-glutamate ligase(ADP-forming) | H(+) + ADP + phosphate + UDP-N-acetylmuramoyl-L-alanyl-D-glutamate(4-) ⇌ UDP-N-acetylmuramoyl-L-alaninate(3-) + ATP + D-glutamate | intracellular | 6.3.2.9 | BCG_2172c or MetaCyc_GJW7_2199_MONOMER | -
UDP-N-acetylmuramate:L-alanine ligase (ADP-forming) | H(+) + UDP-N-acetylmuramoyl-L-alaninate(3-) + ADP + phosphate ⇌ ATP + L-alanine zwitterion + UDP-N-acetyl-alpha-D-muramate | intracellular | 6.3.2.8 | BCG_2169c or MetaCyc_GJW7_2196_MONOMER | -
UDP-N-acetylmuramate:NADP+ oxidoreductase | H(+) + NADH(2-) + UDP-N-acetyl-3-O-(1-carboxylatovinyl)-alpha-D-glucosamine ⇌ UDP-N-acetyl-alpha-D-muramate + NAD(+) | intracellular | 1.1.1.158 | BCG_0523 | -
UDP-N-acetylmuramate:NADP+ oxidoreductase | H(+) + UDP-N-acetyl-3-O-(1-carboxylatovinyl)-alpha-D-glucosamine + NADPH ⇌ NADP(+) + UDP-N-acetyl-alpha-D-muramate | intracellular | 1.1.1.158 | BCG_0523 or MetaCyc_GJW7_529_MONOMER | -
undecaprenyl-diphosphate phosphohydrolase | H2O + Undecaprenyl diphosphate ⇌ H(+) + ditrans,octacis-undecaprenyl phosphate + phosphate | intracellular | 3.6.1.27 | BCG_2153c or MetaCyc_GJW7_2179_MONOMER | -
UDPMurAc(oyl-L-Ala-D-gamma-Glu-L-Lys-D-Ala-D-Ala):undecaprenyl-phosphate phospho-N-acetylmuramoyl-pentapeptide-transferase | undecaprenyldiphosphonato-N-acetylmuramoyl-L-alanyl-D-gamma-glutamyl-L-lysyl-D-alanyl-D-alanine + UMP(2-) ⇌ UDP-N-acetyl-alpha-D-muramoyl-L-alanyl-gamma-D-glutamyl-L-lysyl-D-alanyl-D-alanine + ditrans,octacis-undecaprenyl phosphate | intracellular | 2.7.8.13 | BCG_2173c | -
UDP-N-acetylmuramoyl-L-alanyl-gamma-D-glutamyl-meso-2,6-diaminopimeloyl-D-alanyl-D-alanine:undecaprenyl-phosphate phospho-N-acetylmuramoyl-pentapeptide-transferase | UDP-N-acetylmuramoyl-L-alanyl-D-glutamyl-6-carboxy-L-lysyl-D-alanyl-D-alanine + ditrans,octacis-undecaprenyl phosphate ⇌ N-acetylmuramoyl-L-alanyl-D-glutamyl-meso-2,6-diaminopimelyl-D-alanyl-D-alanine-diphosphoundecaprenol + UMP(2-) | intracellular | 2.7.8.13 | BCG_2173c or MetaCyc_GJW7_2200_MONOMER | -
UDP-N-acetyl-D-glucosamine:undecaprenyl-diphospho-N-acetylmuramoyl-L-alanyl-gamma-D-glutamyl-meso-2,6-diaminopimeloyl-D-alanyl-D-alanine 4-beta-N-acetylglucosaminlytransferase | H(+) + N-acetylmuramoyl-L-alanyl-D-glutamyl-meso-2,6-diaminopimelyl-D-alanyl-D-alanine-diphosphoundecaprenyl-N-acetylglucosamine + UDP ⇌ N-acetylmuramoyl-L-alanyl-D-glutamyl-meso-2,6-diaminopimelyl-D-alanyl-D-alanine-diphosphoundecaprenol + UDP-N-acetyl-alpha-D-glucosamine(2-) | intracellular | 2.4.1.227 | BCG_2170c or MetaCyc_GJW7_2197_MONOMER | -
Phosphoenolpyruvate:UDP-N-acetyl-D-glucosamine 1-carboxyvinyl-transferase | UDP-N-acetyl-alpha-D-glucosamine(2-) + phosphoenolpyruvate ⇌ UDP-N-acetyl-3-O-(1-carboxylatovinyl)-alpha-D-glucosamine + phosphate | intracellular | 2.5.1.7 | BCG_1376 or MetaCyc_GJW7_1397_MONOMER | -
UDP-N-acetyl-D-glucosamine:N-acetyl-alpha-D-muramyl(oyl-L-Ala-gamma-D-Glu-L-Lys-D-Ala-D-Ala)-diphosphoundecaprenol 4-beta-N-acetylglucosaminlytransferase | H(+) + undecaprenyldiphosphonato-N-acetyl-(N-acetylglucosaminyl)muramoyl-L-alanyl-gamma-D-glutamyl-L-lysyl-D-alanyl-D-alanine + UDP ⇌ undecaprenyldiphosphonato-N-acetylmuramoyl-L-alanyl-D-gamma-glutamyl-L-lysyl-D-alanyl-D-alanine + UDP-N-acetyl-alpha-D-glucosamine(2-) | intracellular | 2.4.1.227 | BCG_2170c or MetaCyc_GJW7_2197_MONOMER | -
[poly-N-acetyl-D-glucosaminyl-(1->4)-(N-acetyl-D-muramoylpentapeptide)]-diphosphoundecaprenol:[N-acetyl-D-glucosaminyl-(1->4)-N-acetyl-D-muramoylpentapeptide]-diphosphoundecaprenol polysaccharidetransferase | [GlcNAc-(1->4)-Mur2Ac(oyl-L-Ala-g-D-Glu-A2pm-D-Ala-D-Ala)]n-diphosphoundecaprenol + Undecaprenyl diphosphate ⇌ [GlcNAc-(1->4)-Mur2Ac(oyl-L-Ala-g-D-Glu-A2pm-D-Ala-D-Ala)]n-diphosphoundecaprenol + N-acetylmuramoyl-L-alanyl-D-glutamyl-meso-2,6-diaminopimelyl-D-alanyl-D-alanine-diphosphoundecaprenyl-N-acetylglucosamine | intracellular | 2.4.1.129 | BCG_0046c | -